One subsystem of The Consensus Genome-Scale Metabolic Model of Yeast (hongzhonglu/digital_cell_course), a genome-scale metabolic model of Saccharomyces cerevisiae S288C: 50 reactions and 32 genes.

- AMP + ATP -> 2 ADP in the cytoplasm. adenylate kinase (EC 2.7.4.3), encoded by FAP7 or ADK1.
- ATP + GDP -> ADP + GTP in the cytoplasm. nucleoside diphosphate kinase (EC 2.7.4.6), encoded by YNK1.
- GTP + H2O -> GDP + H+ + phosphate in the cytoplasm. nucleoside triphosphatase (EC 3.6.1.5), encoded by FUN12 or DNM1 or YND1. PMID 10409709.
- H2O + L-glutamine + PRPP -> 5-phosphoribosylamine + diphosphate + L-glutamate in the cytoplasm. phosphoribosylpyrophosphate amidotransferase (EC 2.4.2.14), encoded by ADE4.
- 5-phosphoribosylamine + ATP + L-glycine -> 5-phospho-ribosyl-glycineamide + ADP + H+ + phosphate in the cytoplasm. phosphoribosylglycinamidine synthetase (EC 6.3.3.1, 6.3.4.13), encoded by ADE57.
- 10-formyl-THF + 5-phospho-ribosyl-glycineamide -> 5'-phosphoribosyl-N-formylglycineamide + H+ + THF in the cytoplasm. glycinamide ribotide transformylase (EC 2.1.2.2), encoded by ADE8.
- 5'-phosphoribosyl-N-formylglycineamide + ATP + H2O + L-glutamine -> 5'-phosphoribosyl-N-formylglycineamidine + ADP + H+ + L-glutamate + phosphate in the cytoplasm. 5'-phosphoribosylformyl glycinamidine synthetase (EC 6.3.5.3), encoded by ADE6.
- 5'-phosphoribosyl-N-formylglycineamidine + ATP -> 5'-phosphoribosyl-5-aminoimidazole + ADP + H+ + phosphate in the cytoplasm. phopshoribosylaminoimidazole synthetase (EC 6.3.3.1, 6.3.4.13), encoded by ADE57. MetaNetX ID curated (PR #220) | alternative MetaNetX ID MNXR108734 (PR #220) | model.S(601,678) curated (PR #222)
- 5'-phosphoribosyl-5-aminoimidazole + CO2 -> H+ + phosphoribosyl-carboxy-aminoimidazole in the cytoplasm. phosphoribosylaminoimidazole-carboxylase (EC 4.1.1.21), encoded by ADE2. alternative MetaNetX ID MNXR136160 (PR #220) | KEGG ID curated (PR #220) | alternative KEGG ID "R07404, R7405" (PR #220) | model.S(288,700) curated (PR #222) | model.S(324,700) curated (PR #222) | model.S(610,700) curated (PR #222) | model.S(1035,700) curated (PR #222)
- ATP + L-aspartate + phosphoribosyl-carboxy-aminoimidazole -> 5'-phosphoribosyl-4-(N-succinocarboxamide)-5-aminoimidazole + ADP + 2 H+ + phosphate in the cytoplasm. phosphoribosyl amino imidazolesuccinocarbozamide synthetase (EC 6.3.2.6), encoded by ADE1. model.S(601,697) curated (PR #222)
- 5'-phosphoribosyl-4-(N-succinocarboxamide)-5-aminoimidazole -> AICAR + fumarate in the cytoplasm. adenylosuccinate lyase (AICAR) (EC 4.3.2.2), encoded by ADE13.
- 10-formyl-THF + AICAR <-> phosphoribosyl-formamido-carboxamide + THF in the cytoplasm. phosphoribosylaminoimidazolecarboxamide formyltransferase (EC 2.1.2.3, 3.5.4.10), encoded by ADE16 or ADE17.
- phosphoribosyl-formamido-carboxamide <-> H2O + IMP in the cytoplasm. inosine monophosphate cyclohydrolase (EC 2.1.2.3, 3.5.4.10), encoded by ADE16 or ADE17.
- GTP + IMP + L-aspartate -> adenylo-succinate + GDP + 2 H+ + phosphate in the cytoplasm. adenylosuccinate synthase (EC 6.3.4.4), encoded by ADE12.
- adenylo-succinate <-> AMP + fumarate in the cytoplasm. adenylosuccinate lyase (EC 4.3.2.2), encoded by ADE13.
- H2O + IMP + NAD -> H+ + NADH + xanthosine-5-phosphate in the cytoplasm. IMP dehydrogenase (EC 1.1.1.205), encoded by IMD2 or IMD3 or IMD4. PMID 11003640.
- ATP + H2O + L-glutamine + xanthosine-5-phosphate -> AMP + diphosphate + GMP + 2 H+ + L-glutamate in the cytoplasm. GMP synthase (EC 6.3.5.2), encoded by GUA1.
- ATP + GMP -> ADP + GDP in the cytoplasm. guanylate kinase (EC 2.7.4.8), encoded by GUK1.
- H2O + xanthosine-5-phosphate -> phosphate + xanthosine in the cytoplasm. 5'-nucleotidase (XMP), no gene assigned.
- ADP + H+ + TRX1 -> dADP + H2O + TRX1 disulphide in the cytoplasm. ribonucleotide reductase (EC 1.17.4.1), encoded by RNR1 or RNR4 or RNR3 or RNR2. alternative MetaNetX ID MNXR137337 (PR #220) | model.S(601,745) curated (PR #222)
- dADP + H+ + H2O -> ammonium + dIDP in the cytoplasm. dADP deamination, no gene assigned.
- ATP + dAMP <-> ADP + dADP in the cytoplasm. deoxyadenylate kinase, encoded by FAP7.
- ADP + H+ + TRX1 -> dADP + H2O + TRX1 disulphide in the nucleus. ribonucleotide reductase (EC 1.17.4.1), encoded by RNR1 or RNR4 or RNR3 or RNR2. alternative MetaNetX ID MNXR137337 (PR #220) | model.S(607,746) curated (PR #222)
- GDP + H+ + TRX1 -> dGDP + H2O + TRX1 disulphide in the cytoplasm. ribonucleotide reductase (EC 1.17.4.1), encoded by RNR1 or RNR4 or RNR3 or RNR2. alternative MetaNetX ID MNXR137338 (PR #220) | model.S(601,749) curated (PR #222)
- ATP + dGMP <-> ADP + dGDP in the cytoplasm. deoxyguanylate kinase (dGMP:ATP) (EC 2.7.4.8), encoded by GUK1.
- dGDP + H2O -> dGMP + H+ + phosphate in the cytoplasm. nucleoside-diphosphatase (dGDP), no gene assigned.
- GDP + H+ + TRX1 -> dGDP + H2O + TRX1 disulphide in the nucleus. ribonucleotide reductase (EC 1.17.4.1), encoded by RNR1 or RNR4 or RNR3 or RNR2. alternative MetaNetX ID MNXR137338 (PR #220) | model.S(607,750) curated (PR #222)
- AMP + H2O -> adenosine + phosphate in the cytoplasm. 5'-nucleotidase (AMP), no gene assigned.
- adenosine + ATP -> ADP + AMP + H+ in the cytoplasm. adenosine kinase (EC 2.7.1.20), encoded by ADO1.
- adenosine + phosphate <-> adenine + alpha-D-ribose 1-phosphate(2-) in the cytoplasm. adenosine phosphorylase (EC 2.4.2.1), encoded by PNP1. New rxns from databases curation (PR #304)
- ATP + H+ + H2O -> ammonium + ITP in the cytoplasm. ATP deamination, no gene assigned.
- dATP + H+ + H2O -> ammonium + dITP in the cytoplasm. dATP deamination, no gene assigned.
- ADP + H+ + H2O -> ammonium + IDP in the cytoplasm. ADP deamination, no gene assigned.
- ATP + inosine -> ADP + H+ + IMP in the cytoplasm. insosine kinase, no gene assigned.
- dGTP + H2O -> dGDP + H+ + phosphate in the cytoplasm. nucleoside-triphosphatase (dGTP), no gene assigned.
- H2O + ADP-ribose <-> AMP + 2 H+ + D-ribofuranose 5-phosphate in the cytoplasm. ADP-ribose pyrophosphatase (EC 3.6.1.13) (ADP-ribose diphosphatase) (ADP-ribose phosphohydrolase) (Adenosine diphosphoribose pyrophosphatase) (ADPR-PPase), encoded by YSA1. added after new annotation (PR #142)
- H2O + ribonucleoside 5'-triphosphate -> diphosphate + H+ + ribonucleoside 5'-phosphate in the cytoplasm. nucleoside-triphosphate diphosphohydrolase (EC 3.6.1.9), encoded by HAM1. added after new annotation (PR #142)
- dATP + H2O -> dAMP + diphosphate + H+ in the cytoplasm. Inosine triphosphate pyrophosphatase (ITPase) (Inosine triphosphatase) (EC 3.6.1.9) (Hydroxylaminopurine sensitivity protein 1) (Non-canonical purine NTP pyrophosphatase) (Non-standard purine NTP pyrophosphatase) (Nucleoside-triphosphate diphosphatase) (Nucleoside-triphosphate pyrophosphatase) (NTPase), encoded by HAM1. added after new annotation (PR #142)
- dGTP + H2O -> dGMP + diphosphate + H+ in the cytoplasm. 2'-Deoxyguanosine 5'-triphosphate diphosphohydrolase (EC 3.6.1.9), encoded by HAM1. added after new annotation (PR #142)
- dTTP + H2O -> diphosphate + dTMP + H+ in the cytoplasm. dTTP diphosphohydrolase (EC 3.6.1.9), encoded by HAM1. added after new annotation (PR #142)
- H2O + 2'-deoxyribonucleoside 5'-triphosphate <-> diphosphate + H+ + 2'-deoxyribonucleoside 5'-phosphate in the cytoplasm. Inosine triphosphate pyrophosphatase (ITPase) (Inosine triphosphatase) (EC 3.6.1.9) (Hydroxylaminopurine sensitivity protein 1) (Non-canonical purine NTP pyrophosphatase) (Non-standard purine NTP pyrophosphatase) (Nucleoside-triphosphate diphosphatase) (Nucleoside-triphosphate pyrophosphatase) (NTPase), encoded by HAM1. added after new annotation (PR #142)
- H2O + polyphosphate <-> H+ + 2 phosphate in the cytoplasm. Polyphosphate phosphohydrolase (EC 3.6.1.10, 3.6.1.-, 3.6.1.11), encoded by PPX1 or PPN1. added after new annotation (PR #142)
- dATP + H2O -> dADP + H+ + phosphate in the cytoplasm. Endopolyphosphatase (EC 3.6.1.10) (Deoxyadenosine triphosphate phosphohydrolase) (dATP phosphohydrolase) (EC 3.6.1.-) (Exopolyphosphatase) (EC 3.6.1.11) (Phosphate metabolism protein 5), encoded by PPN1. added after new annotation (PR #142)
- H2O + 3'-GMP -> guanosine + phosphate in the cytoplasm. Guanosine 3'-phosphate phosphohydrolase (EC 3.1.3.6), no gene assigned. added after the Biolog update (PR #149); rhea:27862;3'-GMP_P Source
- ATP + guanosine -> ADP + GMP + H+ in the cytoplasm. guanosine kinase, no gene assigned.
- H2O + 3'-AMP -> adenosine + phosphate in the cytoplasm. adenosine 3'-phosphate phosphohydrolase (EC 3.1.3.6), no gene assigned. added after the Biolog update (PR #149); rhea:27898;3'-AMP_P Source
- H2O + triphosphate -> diphosphate + phosphate in the cytoplasm. Triphosphate phosphohydrolase (EC 3.6.1.25), encoded by PPX1 or PPN1. added after the Biolog update (PR #149); rhea:14157;triphosphate_P Source
- H2O + 2',3'-cyclic GMP -> H+ + guanosine 2'-monophosphate in the cytoplasm. cyclic phosphodiesterase (EC 3.1.4.37), encoded by CPD1. added after the Biolog update (PR #149); rhea:37211;guanosine 2'-monophosphate_P Source
- H2O + guanosine 2'-monophosphate -> guanosine + phosphate in the cytoplasm. alkaline phosphatase (EC 3.1.3.-), no gene assigned. added after the Biolog update (PR #149); metacyc:RXN-14512;guanosine 2'-monophosphate_P Source
- adenosine 2'-phosphate + H2O -> adenosine + phosphate in the cytoplasm. alkaline phosphatase (EC 3.1.3.-), no gene assigned. added after the Biolog update (PR #149); rhea:37343;adenosine 2'-phosphate_P Source

Subsystem: Purine metabolism